One subsystem of AGORA2 Enterococcus faecalis SS 7, a genome-scale metabolic model of Enterococcus faecalis SS 7, version 2.01: 10 reactions and 12 genes.

- cellobiose + H2O => 2 D-glucose in the cytosol. 1,4-beta-D-Glucan glucohydrolase (EC 3.2.1.21), encoded by WO3_RS09360 or WO3_RS10830 or WO3_RS08195 or WO3_RS09335.
- H2O + alpha-Methyl-D-glucoside <=> D-glucose + methanol in the cytosol. beta-glucosidase (methyl-alpha-D-glucoside) (EC 3.2.1.21), encoded by WO3_RS08195 or WO3_RS10830 or WO3_RS09335 or WO3_RS09360.
- H2O + beta-Methylglucoside <=> D-glucose + methanol in the cytosol. beta-glucosidase (EC 3.2.1.21), encoded by WO3_RS09360 or WO3_RS09335 or WO3_RS10830 or WO3_RS08195.
- Maltose + phosphate <=> beta D-Glucose 1-phosphate + D-glucose in the cytosol. Maltose phosphorylase (EC 2.4.1.8), encoded by (WO3_RS17405 or WO3_RS07865) and WO3_RS17405.
- phosphate + Trehalose <=> beta D-Glucose 1-phosphate + D-glucose in the cytosol. alpha,alpha-Trehalose:orthophosphate beta-D-glucosyltransferase (EC 2.4.1.64), encoded by (WO3_RS07865 or WO3_RS17405) and WO3_RS17405.
- H2O + Sucrose 6-phosphate => D-Fructose + D-Glucose 6-phosphate in the cytosol. beta-fructofuranosidase (EC 3.2.1.26), no gene assigned.
- phosphate + alpha,alpha-Trehalose 6-phosphate <=> D-Glucose 1-phosphate + D-Glucose 6-phosphate in the cytosol. trehalose 6-phosphate:phosphate b-D-glucosyltransferase (EC 2.4.1.216), encoded by WO3_RS17125.
- H2O + Maltose => 2 D-glucose in the cytosol. Alpha-Glucosidase (EC 3.2.1.20), encoded by WO3_RS09890 or WO3_RS11930.
- H2O + Maltose 6-phosphate => D-Glucose 6-phosphate + D-glucose in the cytosol. maltose-6-phosphate hydrolase (EC 3.2.1.122), no gene assigned.
- Acetyl-CoA + Maltose <=> Acetyl-maltose + CoA in the cytosol. maltose O-acetyltransferase (EC 2.3.1.79), encoded by WO3_RS16120 or WO3_RS04725 or WO3_RS08495.

Genes: WO3_RS09360, WO3_RS10830, WO3_RS08195, WO3_RS09335, WO3_RS09890, WO3_RS11930, WO3_RS16120, WO3_RS04725, WO3_RS08495, WO3_RS17405, WO3_RS07865, WO3_RS17125

Subsystem: Starch and sucrose metabolism